Lactobacillus_reuteri_CF48_3A_ (opencobra/cobratoolbox): Pyrimidine synthesis
Organism: Limosilactobacillus reuteri CF48-3A
25 reactions and 15 genes.

1. carbamoyl-phosphate synthase (glutamine-hydrolysing), EC 6.3.5.5
   Water + 2 ATP + L-glutamine + Bicarbonate => 2 proton + hydrogenphosphate + L-glutamate(1-) + 2 ADP + Carbamoyl phosphate  (cytosol)
   Genes: (525341.3.peg.1309 and 525341.3.peg.1310) or (525341.3.peg.288 and 525341.3.peg.289)

2. aspartate carbamoyltransferase, EC 2.1.3.2
   L-aspartate(1-) + Carbamoyl phosphate => proton + hydrogenphosphate + N-Carbamoyl-L-aspartate  (cytosol)
   Genes: 525341.3.peg.322

3. dihydroorotase, EC 3.5.2.3
   Water + (S)-dihydroorotate <=> proton + N-Carbamoyl-L-aspartate  (cytosol)
   Genes: 525341.3.peg.323

4. CTP synthase (glutamine), EC 6.3.4.2
   Water + ATP + L-glutamine + UTP => 2 proton + hydrogenphosphate + L-glutamate(1-) + ADP + CTP  (cytosol)
   Genes: 525341.3.peg.1067

5. dihydoorotic acid dehydrogenase (quinone8)
   Ubiquinone-8 + (S)-dihydroorotate => Ubiquinol-8 + Orotate  (cytosol)
   Genes: 525341.3.peg.324

6. Orotidine-5'-phosphate pyrophosphate phosphoribosyltransferase
   5-Phospho-alpha-D-ribose 1-diphosphate + Orotate => Diphosphate + Orotidine 5'-phosphate  (cytosol)
   Genes: 525341.3.peg.326

7. orotidine-5'-phosphate decarboxylase, EC 4.1.1.23
   proton + Orotidine 5'-phosphate => carbon dioxide + UMP  (cytosol)
   Genes: 525341.3.peg.325

8. dihydroorotic acid (menaquinone-8)
   Menaquinone 8 + (S)-dihydroorotate => Menaquinol 8 + Orotate  (cytosol)
   Genes: 525341.3.peg.324

9. Fumarate dependent DHORD, EC 1.3.98.1
   Fumarate + (S)-dihydroorotate => Succinate + Orotate  (cytosol)

10. (S)-Dihydroorotateoxygen oxidoreductase, EC 1.3.99.11
   O2 + (S)-dihydroorotate => Orotate + Hydrogen peroxide  (cytosol)
   Genes: 525341.3.peg.324

11. uridine kinase (ATP:Uridine), EC 2.7.1.213, 2.7.1.48
   ATP + Uridine => proton + ADP + UMP  (cytosol)
   Genes: 525341.3.peg.736

12. cytidine kinase (dCTP:Cytidine)
   dCTP + Cytidine => proton + dCDP + CMP  (cytosol)
   Genes: 525341.3.peg.736

13. cytidine kinase (dUTP:Cytidine)
   dUTP + Cytidine => proton + dUDP + CMP  (cytosol)
   Genes: 525341.3.peg.736

14. cytidine kinase (dATP:Cytidine)
   dATP + Cytidine => proton + dADP + CMP  (cytosol)
   Genes: 525341.3.peg.736

15. cytidine kinase (dGTP:Cytidine)
   dGTP + Cytidine => proton + dGDP + CMP  (cytosol)
   Genes: 525341.3.peg.736

16. cytidine kinase (dTTP:Cytidine)
   dTTP + Cytidine => proton + dTDP + CMP  (cytosol)
   Genes: 525341.3.peg.736

17. uridine kinase (GTP:Uridine), EC 2.7.1.48
   GTP + Uridine => proton + GDP + UMP  (cytosol)
   Genes: 525341.3.peg.736

18. Uridine kinase (ITP:Uridine), EC 2.7.1.48
   ITP(3-) + Uridine => proton + IDP(3-) + UMP  (cytosol)
   Genes: 525341.3.peg.736

19. uridine kinase (UTP:Uridine)
   UTP + Uridine => proton + UDP + UMP  (cytosol)
   Genes: 525341.3.peg.736

20. uridine kinase (dCTP:Uridine)
   dCTP + Uridine => proton + dCDP + UMP  (cytosol)
   Genes: 525341.3.peg.736

21. uridine kinase (dUTP:Uridine)
   dUTP + Uridine => proton + dUDP + UMP  (cytosol)
   Genes: 525341.3.peg.736

22. uridine kinase (dATP:Uridine)
   dATP + Uridine => proton + dADP + UMP  (cytosol)
   Genes: 525341.3.peg.736

23. uridine kinase (dGTP:Uridine)
   dGTP + Uridine => proton + dGDP + UMP  (cytosol)
   Genes: 525341.3.peg.736

24. uridine kinase (dTTP:Uridine)
   dTTP + Uridine => proton + dTDP + UMP  (cytosol)
   Genes: 525341.3.peg.736

25. yUMP synthetase
   alpha-D-Ribose 5-phosphate + uracil <=> Water + Pseudouridine 5-phosphate  (cytosol)
   Genes: (525341.3.peg.1311 and 525341.3.peg.907) or (525341.3.peg.1954 and 525341.3.peg.960)